One subsystem of EMBL GEMs Pirellula staleyi DSM 6068, a genome-scale metabolic model of Pirellula staleyi DSM 6068: 11 reactions and 13 genes.
The model file names no subsystems; reactions are grouped by the subsystem or pathway that their identifiers have in BiGG, VMH, KEGG or MetaCyc, so a group may be only a fragment of its pathway.

- Cys-Gly + H2O → L-Cysteine + Glycine in the cytosol. Alanyl aminopeptidase (cys-gly) (EC 3.4.13.18), encoded by WP_012909997.1 or WP_012911895.1 or WP_012912461.1.
- L-Cysteine + H2O → Hydrogen sulfide + Ammonium + Pyruvate in the cytosol. Cysteine Desulfhydrase (EC 4.4.1.8), encoded by WP_012910021.1.
- O-Acetyl-L-serine + Hydrogen sulfide → Acetate + L-Cysteine + H+ in the cytosol. Cysteine synthase (EC 2.5.1.65), encoded by WP_012910709.1.
- L-Cysteine → L-Alanine + Sulfur in the cytosol. Cysteine desulfurase, encoded by WP_012911895.1.
- 2-Oxoglutarate + L-Cysteine ⇌ L-Glutamate + Mercaptopyruvate in the cytosol. Cysteine transaminase (EC 2.6.1.3), encoded by WP_012910851.1.
- ATP + GTP + H2O + Sulfate → Adenosine 5'-phosphosulfate + GDP + Phosphate + Diphosphate in the cytosol. Sulfate adenyltransferase (EC 2.7.7.4), encoded by WP_012911490.1.
- Adenosine 5'-phosphosulfate + ATP → ADP + H+ + 3'-Phosphoadenylyl sulfate in the cytosol. Adenylyl-sulfate kinase (EC 2.7.1.25), encoded by WP_012909938.1.
- 3'-Phosphoadenylyl sulfate + Reduced thioredoxin → 2 H+ + Adenosine 3',5'-bisphosphate + Sulfite + Oxidized thioredoxin in the cytosol. Phosphoadenylyl-sulfate reductase (thioredoxin) (EC 1.8.4.8), encoded by WP_012909289.1 or WP_012910521.1.
- H2O + Adenosine 3',5'-bisphosphate → AMP + Phosphate in the cytosol. 3',5'-bisphosphate nucleotidase (EC 3.1.3.7), encoded by WP_012911743.1.
- Acetyl-CoA + L-Serine ⇌ O-Acetyl-L-serine + CoA in the cytosol. Serine O-acetyltransferase (EC 2.3.1.30), encoded by WP_012913325.1.
- O-Acetyl-L-serine + Thiosulfate → Acetate + S-Sulfo-L-cysteine in the cytosol. O-acetyl-L-serine sulfhydrylase (EC 2.5.1.47), encoded by WP_012913249.1.

Subsystem: Cysteine Metabolism